One subsystem of Halomonas_elongata_ModelV3 (EnuhBlaise/Halomonas-elongata-Genome-Scale-Model), a genome-scale metabolic model of Halomonas elongata: 14 reactions and 18 genes.
The model file names no subsystems; reactions are grouped by the subsystem or pathway that their identifiers have in BiGG, VMH, KEGG or MetaCyc, so a group may be only a fragment of its pathway.

1. Phosphoribosylpyrophosphate synthetase, EC 2.7.6.1
   ATP + Alpha-D-Ribose 5-phosphate <-> AMP + H+ + 5-Phospho-alpha-D-ribose 1-diphosphate  (cytosol)
   Genes: fig_6666666_879901_peg_3716

2. ATP phosphoribosyltransferase, EC 2.4.2.17
   ATP + 5-Phospho-alpha-D-ribose 1-diphosphate -> Diphosphate + 1-(5-Phosphoribosyl)-ATP  (cytosol)
   Genes: fig_6666666_879901_peg_3654

3. Phosphoribosyl-ATP pyrophosphatase, EC 3.6.1.31
   H2O + 1-(5-Phosphoribosyl)-ATP -> H+ + Diphosphate + 1-(5-Phosphoribosyl)-AMP  (cytosol)
   Genes: fig_6666666_879901_peg_1761

4. Phosphoribosyl-AMP cyclohydrolase, EC 3.5.4.19
   H2O + 1-(5-Phosphoribosyl)-AMP -> 1-(5-Phosphoribosyl)-5-[(5-phosphoribosylamino)methylideneamino]imidazole-4-carboxamide  (cytosol)
   Genes: fig_6666666_879901_peg_211

5. 1-(5-phosphoribosyl)-5-[(5-phosphoribosylamino)methylideneamino)imidazole-4-carboxamide isomerase, EC 5.3.1.16
   1-(5-Phosphoribosyl)-5-[(5-phosphoribosylamino)methylideneamino]imidazole-4-carboxamide <-> 5-[(5-phospho-1-deoxyribulos-1-ylamino)methylideneamino]-1-(5-phosphoribosyl)imidazole-4-carboxamide  (cytosol)
   Genes: fig_6666666_879901_peg_3345

6. Imidazole-glycerol-3-phosphate synthase, EC 4.1.3.-
   L-Glutamine + 5-[(5-phospho-1-deoxyribulos-1-ylamino)methylideneamino]-1-(5-phosphoribosyl)imidazole-4-carboxamide -> 5-Amino-1-(5-Phospho-D-ribosyl)imidazole-4-carboxamide + D-erythro-1-(Imidazol-4-yl)glycerol 3-phosphate + L-Glutamate + H+  (cytosol)
   Genes: fig_6666666_879901_peg_3344 and fig_6666666_879901_peg_3346

7. Imidazoleglycerol-phosphate dehydratase, EC 4.2.1.19
   D-erythro-1-(Imidazol-4-yl)glycerol 3-phosphate -> H2O + 3-(Imidazol-4-yl)-2-oxopropyl phosphate  (cytosol)
   Genes: fig_6666666_879901_peg_3347

8. Histidinol-phosphate transaminase, EC 2.6.1.9
   L-Glutamate + 3-(Imidazol-4-yl)-2-oxopropyl phosphate -> 2-Oxoglutarate + L-Histidinol phosphate  (cytosol)
   Genes: fig_6666666_879901_peg_1624 or fig_6666666_879901_peg_1942

9. Histidinol-phosphatase, EC 3.1.3.15
   H2O + L-Histidinol phosphate -> L-Histidinol + Phosphate  (cytosol)
   Genes: fig_6666666_879901_peg_2887 or fig_6666666_879901_peg_712

10. Histidinol dehydrogenase, EC 1.1.1.23
   H2O + L-Histidinol + 2 NAD+ -> 3 H+ + L-Histidine + 2 NADH  (cytosol)
   Genes: fig_6666666_879901_peg_3653

11. Histidase r, EC 4.3.1.3
   L-Histidine -> Ammonium + Urocanate  (cytosol)
   Genes: fig_6666666_879901_peg_1132 or fig_6666666_879901_peg_351

12. Urocanase, EC 4.2.1.49
   H2O + Urocanate -> 4-Imidazolone-5-propanoate  (cytosol)
   Genes: fig_6666666_879901_peg_350

13. Imidazolonepropionase, EC 3.5.2.7
   H2O + 4-Imidazolone-5-propanoate -> H+ + N-Formimidoyl-L-glutamate  (cytosol)
   Genes: fig_6666666_879901_peg_348

14. Formimidoylglutamase, EC 3.5.3.8
   H+ + H2O + N-Formimidoyl-L-glutamate -> L-Glutamate + Formamide  (cytosol)
   Genes: fig_6666666_879901_peg_349

Genes: fig_6666666_879901_peg_3654, fig_6666666_879901_peg_349, fig_6666666_879901_peg_1132, fig_6666666_879901_peg_351, fig_6666666_879901_peg_3653, fig_6666666_879901_peg_2887, fig_6666666_879901_peg_712, fig_6666666_879901_peg_1624, fig_6666666_879901_peg_1942, fig_6666666_879901_peg_3344, fig_6666666_879901_peg_3346, fig_6666666_879901_peg_3347, fig_6666666_879901_peg_348, fig_6666666_879901_peg_211, fig_6666666_879901_peg_1761, fig_6666666_879901_peg_3345, fig_6666666_879901_peg_3716, fig_6666666_879901_peg_350

Subsystem: Histidine metabolism